Phenylalanine, tyrosine and tryptophan biosynthesis in Achromobacter xylosoxidans (strain A8)
Subsystem of Path2Models BMID000000141388, a genome-scale metabolic model of Achromobacter xylosoxidans (strain A8). It holds 31 reactions and 61 genes.
The model assigns no subsystems; reactions are grouped by the KEGG pathway of their KEGG reaction, so a group may be only a fragment of its pathway. Arrows are two-way because the pipeline did not curate directions.

1. L-serine hydro-lyase [adding 1-C-(indol-3-yl)glycerol 3-phosphate; L-tryptophan and glyceraldehyde-3-phosphate-forming], EC 4.2.1.20
   H2O + D-glyceraldehyde 3-phosphate + L-tryptophan zwitterion <-> L-serine + (1S,2R)-1-C-(indol-3-yl)glycerol 3-phosphate(2-)  (intracellular)
   Genes: AXYL_01526 or AXYL_01527 or AXYL_05438 or AXYL_05439 or MetaCyc_GJUB_1526_MONOMER or MetaCyc_GJUB_1527_MONOMER or MetaCyc_GJUB_5438_MONOMER or MetaCyc_GJUB_5439_MONOMER

2. (1S,2R)-1-C-(indol-3-yl)glycerol 3-phosphate D-glyceraldehyde-3-phosphate-lyase, EC 4.1.2.8, 4.2.1.20
   indole + D-glyceraldehyde 3-phosphate <-> (1S,2R)-1-C-(indol-3-yl)glycerol 3-phosphate(2-)  (intracellular)
   Genes: AXYL_01527 or AXYL_05438 or MetaCyc_GJUB_1526_MONOMER or MetaCyc_GJUB_1527_MONOMER or MetaCyc_GJUB_5438_MONOMER or MetaCyc_GJUB_5439_MONOMER

3. 1-(2-Carboxyphenylamino)-1-deoxy-D-ribulose-5-phosphate carboxy-lyase(cyclizing), EC 4.1.1.48
   H(+) + 1-(2-carboxylatophenylamino)-1-deoxy-D-ribulose 5-phosphate(3-) <-> CO(2) + H2O + (1S,2R)-1-C-(indol-3-yl)glycerol 3-phosphate(2-)  (intracellular)
   Genes: AXYL_00337 or MetaCyc_GJUB_337_MONOMER

4. prephenate hydro-lyase (decarboxylating; phenylpyruvate-forming), EC 1.3.1.12, 4.2.1.51, 4.2.1.91
   H(+) + prephenate <-> CO(2) + H2O + keto-phenylpyruvate  (intracellular)
   Genes: AXYL_01712 or MetaCyc_GJUB_1712_MONOMER

5. L-arogenate hydro-lyase (decarboxylating; L-phenylalanine-forming), EC 4.2.1.51, 4.2.1.91
   H(+) + L-arogenate(1-) <-> CO(2) + H2O + L-phenylalanine  (intracellular)
   Genes: AXYL_01712

6. Prephenate:NAD+ oxidoreductase(decarboxylating), EC 1.3.1.12, 1.3.1.43, 1.3.1.52
   prephenate + NAD(+) <-> NADH(2-) + CO(2) + 3-(4-hydroxyphenyl)pyruvate  (intracellular)
   Genes: AXYL_01714 or MetaCyc_GJUB_1714_MONOMER

7. L-tyrosine:2-oxoglutarate aminotransferase, EC 2.6.1.1, 2.6.1.5, 2.6.1.57, 2.6.1.9
   2-oxoglutarate + L-tyrosine zwitterion <-> 3-(4-hydroxyphenyl)pyruvate + L-glutamate  (intracellular)
   Genes: AXYL_03537 or AXYL_05509 or AXYL_00189 or AXYL_01713 or AXYL_02178 or AXYL_03967 or AXYL_05794 or MetaCyc_GJUB_3967_MONOMER or MetaCyc_GJUB_5794_MONOMER

8. Prephenate:NADP+ oxidoreductase(decarboxylating), EC 1.3.1.13, 1.3.1.43
   CO(2) + 3-(4-hydroxyphenyl)pyruvate + NADPH <-> NADP(+) + prephenate  (intracellular)
   Genes: AXYL_01714

9. Shikimate:NADP+ 3-oxidoreductase, EC 1.1.1.25, 1.1.1.282
   H(+) + NADPH + 3-Dehydroshikimate <-> NADP(+) + shikimate  (intracellular)
   Genes: AXYL_00612 or AXYL_04856 or AXYL_05925 or MetaCyc_GJUB_612_MONOMER or MetaCyc_GJUB_4856_MONOMER or MetaCyc_GJUB_5925_MONOMER

10. ATP:shikimate 3-phosphotransferase, EC 2.7.1.71
   H(+) + 3-phosphoshikimate + ADP <-> ATP + shikimate  (intracellular)
   Genes: AXYL_06376 or MetaCyc_GJUB_6376_MONOMER

11. Shikimate:pyrroloquinoline-quinone 3-oxidoreductase, EC 1.1.5.8, 1.1.99.25
   3-Dehydroshikimate + pyrroloquinoline quinol(3-) <-> pyrroloquinoline quinone + shikimate  (intracellular)
   Genes: AXYL_00612 or AXYL_04856 or AXYL_05925

12. shikimate:NAD+ 3-oxidoreductase, EC 1.1.1.-, 1.1.1.25, 1.1.1.282
   H(+) + NADH(2-) + 3-Dehydroshikimate <-> shikimate + NAD(+)  (intracellular)
   Genes: AXYL_00612 or AXYL_04856 or AXYL_05925

13. L-phenylalanine:NAD+ oxidoreductase (deaminating), EC 1.4.1.20, 1.4.1.9
   H2O + NAD(+) + L-phenylalanine <-> H(+) + NADH(2-) + NH4(+) + keto-phenylpyruvate  (intracellular)
   Genes: AXYL_00189 or AXYL_01713 or AXYL_02178 or AXYL_03537 or AXYL_03967 or AXYL_05509 or AXYL_05794

14. chorismate pyruvate-lyase (amino-accepting; anthranilate-forming), EC 4.1.3.27
   H(+) + anthranilate + H2O + pyruvate <-> NH4(+) + chorismate(2-)  (intracellular)
   Genes: AXYL_00339 or AXYL_00340

15. 5-O-(1-Carboxyvinyl)-3-phosphoshikimate phosphate-lyase (chorismate-forming), EC 4.2.3.5
   chorismate(2-) + phosphate <-> 5-O-(1-carboxylatovinyl)-3-phosphonatoshikimate  (intracellular)
   Genes: AXYL_02222 or MetaCyc_GJUB_2222_MONOMER

16. Phosphoenolpyruvate:3-phosphoshikimate 5-O-(1-carboxyvinyl)-transferase, EC 2.5.1.19
   3-phosphoshikimate + phosphoenolpyruvate <-> 5-O-(1-carboxylatovinyl)-3-phosphonatoshikimate + phosphate  (intracellular)
   Genes: AXYL_01715 or MetaCyc_GJUB_3827_MONOMER or MetaCyc_GJUB_1715_MONOMER

17. Chorismate pyruvate-lyase (amino-accepting), EC 4.1.3.27
   H(+) + anthranilate + pyruvate + L-glutamate <-> chorismate(2-) + L-glutamine zwitterion  (intracellular)
   Genes: AXYL_00339 or AXYL_00340 or MetaCyc_GJUB_2700_MONOMER or MetaCyc_GJUB_339_MONOMER or MetaCyc_GJUB_340_MONOMER

18. Chorismate pyruvatemutase, EC 5.4.99.5
   chorismate(2-) <-> prephenate  (intracellular)
   Genes: AXYL_01712 or AXYL_04075 or MetaCyc_GJUB_5894_MONOMER or MetaCyc_GJUB_4075_MONOMER

19. L-arogenate:2-oxoglutarate aminotransferase, EC 2.6.1.57, 2.6.1.78
   oxaloacetate + L-arogenate(1-) <-> L-aspartate(1-) + prephenate  (intracellular)
   Genes: AXYL_03967 or AXYL_05794

20. L-arogenate:2-oxoglutarate aminotransferase, EC 2.6.1.79
   2-oxoglutarate + L-arogenate(1-) <-> prephenate + L-glutamate  (intracellular)
   Genes: AXYL_03967 or AXYL_05794

21. L-Phenylalanine:2-oxoglutarate aminotransferase, EC 2.6.1.1, 2.6.1.24, 2.6.1.42, 2.6.1.5, 2.6.1.57, 2.6.1.58, 2.6.1.60, 2.6.1.7, 2.6.1.9
   2-oxoglutarate + L-phenylalanine <-> keto-phenylpyruvate + L-glutamate  (intracellular)
   Genes: AXYL_03967 or AXYL_05794 or AXYL_00189 or AXYL_01713 or AXYL_02178 or AXYL_03537 or AXYL_05509 or MetaCyc_GJUB_3967_MONOMER or MetaCyc_GJUB_5794_MONOMER or MetaCyc_GJUB_1733_MONOMER or MetaCyc_GJUB_3537_MONOMER or MetaCyc_GJUB_5509_MONOMER

22. L-Phenylalanine:oxygen oxidoreductase (deaminating), EC 1.4.3.2
   H2O + dioxygen + L-phenylalanine <-> NH4(+) + keto-phenylpyruvate + hydrogen peroxide  (intracellular)
   Genes: AXYL_00189 or AXYL_01713 or AXYL_02178 or AXYL_03537 or AXYL_03967 or AXYL_05509 or AXYL_05794

23. L-Tyrosine:oxygen oxidoreductase (deaminating), EC 1.4.3.2
   H(+) + H2O + dioxygen + L-tyrosine zwitterion <-> H(+) + NH4(+) + 3-(4-hydroxyphenyl)pyruvate + hydrogen peroxide  (intracellular)
   Genes: AXYL_00189 or AXYL_01713 or AXYL_02178 or AXYL_03537 or AXYL_03967 or AXYL_05509 or AXYL_05794

24. L-tyrosine:pyruvate aminotransferase, EC 2.6.1.58
   pyruvate + L-tyrosine zwitterion <-> 3-(4-hydroxyphenyl)pyruvate + L-alanine zwitterion  (intracellular)
   Genes: AXYL_00189 or AXYL_01713 or AXYL_02178 or AXYL_03537 or AXYL_03967 or AXYL_05509 or AXYL_05794

25. L-phenylalanine:pyruvate aminotransferase, EC 2.6.1.58
   pyruvate + L-phenylalanine <-> keto-phenylpyruvate + L-alanine zwitterion  (intracellular)
   Genes: AXYL_00189 or AXYL_01713 or AXYL_02178 or AXYL_03537 or AXYL_03967 or AXYL_05509 or AXYL_05794

26. L-serine hydro-lyase (adding indole; L-tryptophan-forming), EC 4.2.1.122, 4.2.1.20
   H2O + L-tryptophan zwitterion <-> indole + L-serine  (intracellular)
   Genes: AXYL_01526 or AXYL_05439 or AXYL_01527 or AXYL_05438 or MetaCyc_GJUB_1526_MONOMER or MetaCyc_GJUB_1527_MONOMER or MetaCyc_GJUB_5438_MONOMER or MetaCyc_GJUB_5439_MONOMER

27. Phosphoenolpyruvate:D-erythrose-4-phosphate C-(1-carboxyvinyl)transferase (phosphate hydrolysing, 2-carboxy-2-oxoethyl-forming), EC 2.5.1.54, 4.1.2.15
   H2O + D-erythrose 4-phosphate(2-) + phosphoenolpyruvate <-> 7-phospho-2-dehydro-3-deoxy-D-arabino-heptonate + phosphate  (intracellular)
   Genes: AXYL_01909 or AXYL_03274 or MetaCyc_GJUB_1909_MONOMER or MetaCyc_GJUB_3274_MONOMER

28. 2-Dehydro-3-deoxy-D-arabino-heptonate 7-phosphate phosphate-lyase (cyclyzing), EC 4.2.3.4, 4.6.1.3
   (-)-3-dehydroquinate + phosphate <-> 7-phospho-2-dehydro-3-deoxy-D-arabino-heptonate  (intracellular)
   Genes: AXYL_06375 or MetaCyc_GJUB_6375_MONOMER

29. N-(5-Phospho-D-ribosyl)anthranilate:pyrophosphate phosphoribosyl-transferase, EC 2.4.2.18
   anthranilate + 5-phosphoribosyl diphosphate <-> diphosphate(3-) + N-(5-phosphonato-beta-D-ribosyl)anthranilate  (intracellular)
   Genes: AXYL_00338 or MetaCyc_GJUB_338_MONOMER

30. N-(5-Phospho-beta-D-ribosyl)anthranilate ketol-isomerase, EC 5.3.1.24
   N-(5-phosphonato-beta-D-ribosyl)anthranilate <-> 1-(2-carboxylatophenylamino)-1-deoxy-D-ribulose 5-phosphate(3-)  (intracellular)
   Genes: AXYL_02241 or MetaCyc_GJUB_2241_MONOMER

31. 3-Dehydroquinate hydro-lyase, EC 4.2.1.10
   H2O + 3-Dehydroshikimate <-> (-)-3-dehydroquinate  (intracellular)
   Genes: AXYL_00623 or AXYL_01280 or MetaCyc_GJUB_623_MONOMER or MetaCyc_GJUB_1280_MONOMER